One subsystem of The Consensus Genome-Scale Metabolic Model of Yeast (uditakankananonononono/weird-11-ai-evolved-biofactories), a genome-scale metabolic model of Saccharomyces cerevisiae S288C: 4 reactions and 3 genes.

reaction | equation | compartment | EC | gene rule | PMID
2-methylcitrate synthase | H2O + oxaloacetate + propionyl-CoA -> 2-methylcitrate + CoA + H+ | mitochondrion | 2.3.3.1 | CIT3 | 16332871
aconitase | 2-methylcitrate <-> (2S,3R)-3-hydroxybutane-1,2,3-tricarboxylic acid | mitochondrion | 4.2.1.79 | PDH1 | 16332871
methylisocitrate lyase | (2S,3R)-3-hydroxybutane-1,2,3-tricarboxylic acid -> pyruvate + succinate | mitochondrion | 4.1.3.30 | ICL2 | 16332871
methylglyoxal synthase | dihydroxyacetone phosphate -> methylglyoxal + phosphate | cytoplasm | - | - | -

Subsystem: Propanoate metabolism